Fructose and mannose metabolism in Streptobacillus moniliformis DSM 12112
Subsystem of 519441.6 (emmamglass/Bacterial_Pathogens_GENRE_Database), a genome-scale metabolic model of Streptobacillus moniliformis DSM 12112. It holds 7 reactions and 17 genes.
The model file names no subsystems; reactions are grouped by the subsystem or pathway that their identifiers have in BiGG, VMH, KEGG or MetaCyc, so a group may be only a fragment of its pathway.
Gene identifiers with a prefix, such as dat:HRM2_08670, appear to be sequence matches in KEGG and can belong to other species.

- D-Mannitol + Protein N-pros-phosphohistidine ⇌ 1-O-phosphonato-D-mannitol + Protein histidine in the cytosol. Protein-N(pai)-phosphohistidine:sugar N(pai)-phosphotransferase (EC 2.7.1.69), encoded by dat:HRM2_08670.
- D-Fructose + Protein N-pros-phosphohistidine ⇌ D-fructose-1-phosphate + Protein histidine in the cytosol. Protein-N(pai)-phosphohistidine:sugar N(pai)-phosphotransferase (EC 2.7.1.69), encoded by smf:Smon_0221 or smf:Smon_1350 or fnu:FN1491 or hli:HLI_15845 or bhd:BHYOB78_10980 or tit:Thit_2024 or smf:Smon_0110 or lsz:JCM16776_0576.
- D-fructose-1-phosphate ⇌ D-Glyceraldehyde + Glycerone-phosphate in the cytosol. D-Fructose 1-phosphate D-glyceraldehyde-3-phosphate-lyase (EC 4.1.2.13), encoded by smf:Smon_0035.
- ATP + D-fructose-1-phosphate ⇌ ADP + H+ + D-fructose-1,6-bisphosphate in the cytosol. Fructose-1-Phosphate Kinase (EC 2.7.1.56), encoded by smf:Smon_0109.
- beta-D-Mannose + Protein N-pros-phosphohistidine ⇌ D-mannose-6-phosphate + Protein histidine in the cytosol. Protein-N(pai)-phosphohistidine:sugar N(pai)-phosphotransferase (EC 2.7.1.69), encoded by lrm:LRC_18870 or smf:Smon_1299 or csr:Cspa_c48810 or smf:Smon_1300.
- D-mannose-6-phosphate ⇌ 6-O-phosphonato-beta-D-fructofuranose in the cytosol. D-mannose-6-phosphate aldose-ketose-isomerase (EC 5.3.1.8), encoded by smf:Smon_1327.
- D-Allose 6-phosphate ⇌ Allulose 6-phosphate in the cytosol. D-Allose-6-Phosphate Aldose-Ketose-Isomerase (EC 5.3.1.-), encoded by smf:Smon_0559.

Genes: dat:HRM2_08670, smf:Smon_0221, smf:Smon_1350, fnu:FN1491, hli:HLI_15845, bhd:BHYOB78_10980, tit:Thit_2024, smf:Smon_0110, lsz:JCM16776_0576, lrm:LRC_18870, smf:Smon_1299, csr:Cspa_c48810, smf:Smon_1300, smf:Smon_0035, smf:Smon_0559, smf:Smon_0109, smf:Smon_1327